Terpenoid backbone biosynthesis in Enterococcus faecalis Merz192
Subsystem of AGORA2 Enterococcus faecalis Merz192, a genome-scale metabolic model of Enterococcus faecalis Merz192, version 2.01. It holds 12 reactions and 5 genes.

- Glyceraldehyde 3-phosphate + proton + Pyruvate → Carbon dioxide + 1-deoxy-D-xylulose 5-phosphate in the cytosol. 1-deoxy-D-xylulose 5-phosphate synthase (EC 4.1.3.37), no gene assigned.
- 1-deoxy-D-xylulose 5-phosphate + proton + Nicotinamide adenine dinucleotide phosphate - reduced → 2-C-methyl-D-erythritol 4-phosphate + Nicotinamide adenine dinucleotide phosphate in the cytosol. 1-deoxy-D-xylulose reductoisomerase (EC 1.1.1.267), no gene assigned.
- 2-C-methyl-D-erythritol 4-phosphate + CTP + proton → 4-(cytidine 5-diphospho)-2-C-methyl-D-erythritol + Diphosphate in the cytosol. 2-C-methyl-D-erythritol 4-phosphate cytidylyltransferase (EC 2.7.7.60), no gene assigned.
- 4-(cytidine 5-diphospho)-2-C-methyl-D-erythritol + ATP → 2-phospho-4-(cytidine 5-diphospho)-2-C-methyl-D-erythritol + ADP + proton in the cytosol. 4-(cytidine 5-diphospho)-2-C-methyl-D-erythritol kinase (EC 2.7.1.148), encoded by WU5_RS04050.
- 2-phospho-4-(cytidine 5-diphospho)-2-C-methyl-D-erythritol → 2-C-methyl-D-erythritol 2,4-cyclodiphosphate + CMP in the cytosol. 2-C-methyl-D-erythritol 2,4-cyclodiphosphate synthase (EC 4.6.1.12), encoded by WU5_RS04005.
- 2-C-methyl-D-erythritol 2,4-cyclodiphosphate + Nicotinamide adenine dinucleotide - reduced → 1-hydroxy-2-methyl-2-(E)-butenyl 4-diphosphate + Water + Nicotinamide adenine dinucleotide in the cytosol. 2C-methyl-D-erythritol 2,4 cyclodiphosphate dehydratase (EC 1.17.7.1), no gene assigned.
- 1-hydroxy-2-methyl-2-(E)-butenyl 4-diphosphate + proton + Nicotinamide adenine dinucleotide - reduced → Dimethylallyl diphosphate + Water + Nicotinamide adenine dinucleotide in the cytosol. 1-hydroxy-2-methyl-2-(E)-butenyl 4-diphosphate reductase (dmpp) (EC 1.17.1.2), no gene assigned.
- 2-trans,6-trans,10-trans-geranylgeranyl diphosphate(3-) + Isopentenyl diphosphate → all-trans-Pentaprenyl diphosphate + Diphosphate in the cytosol. geranylgeranyltranstransferase (EC 2.5.1.81), encoded by (WU5_RS07050 or WU5_RS15675) or WU5_RS07045.
- Isopentenyl diphosphate + all-trans-Pentaprenyl diphosphate → all-trans-Hexaprenyl diphosphate + Diphosphate in the cytosol. trans-pentaprenyltranstransferase (EC 2.5.1.90), encoded by (WU5_RS15675 or WU5_RS07050) or WU5_RS07045.
- all-trans-Hexaprenyl diphosphate + Isopentenyl diphosphate → all-trans-Heptaprenyl diphosphate + Diphosphate in the cytosol. trans-hexaprenyltranstransferase (EC 2.5.1.30), encoded by (WU5_RS15675 or WU5_RS07050) and WU5_RS07045.
- all-trans-Heptaprenyl diphosphate + Isopentenyl diphosphate → all-trans-Octaprenyl diphosphate + Diphosphate in the cytosol. all-trans-Heptaprenyltransferase (EC 2.5.1.90), no gene assigned.
- Farnesyl diphosphate + 4 Isopentenyl diphosphate → all-trans-Heptaprenyl diphosphate + 4 Diphosphate in the cytosol. prenyl transferase (EC 2.5.1.30), no gene assigned.